Cardiolipin Biosynthesis CL(8:0/16:0/i-16:0/i-16:0) (SMP0684467)

Organism: Rattus norvegicus
Category: Metabolite Pathway / Metabolic
Propagated by homology from SMP0234542

Description
Cardiolipin (CL) is an important component of the inner mitochondrial membrane where it constitutes about 20% of the total lipid composition. It is essential for the optimal function of numerous enzymes that are involved in mitochondrial energy metabolism (Wikipedia). Cardiolipin biosynthesis occurs mainly in the mitochondria, but there also exists an alternative synthesis route for CDP-diacylglycerol that takes place in the endoplasmic reticulum. This second route may supplement this pathway. All membrane-localized enzymes are coloured dark green in the image. First, dihydroxyacetone phosphate (or glycerone phosphate) from glycolysis is used by the cytosolic enzyme glycerol-3-phosphate dehydrogenase [NAD(+)] to synthesize sn-glycerol 3-phosphate. Second, the mitochondrial outer membrane enzyme glycerol-3-phosphate acyltransferase esterifies an acyl-group to the sn-1 position of sn-glycerol 3-phosphate to form 1-acyl-sn-glycerol 3-phosphate (lysophosphatidic acid or LPA). Third, the enzyme 1-acyl-sn-glycerol-3-phosphate acyltransferase converts LPA into phosphatidic acid (PA or 1,2-diacyl-sn-glycerol 3-phosphate) by esterifying an acyl-group to the sn-2 position of the glycerol backbone. PA is then transferred to the inner mitochondrial membrane to continue cardiolipin synthesis. Fourth, magnesium-dependent phosphatidate cytidylyltransferase catalyzes the conversion of PA into CDP-diacylglycerol. Fifth, CDP-diacylglycerol--glycerol-3-phosphate 3-phosphatidyltransferase synthesizes phosphatidylglycerophosphate (PGP). Sixth, phosphatidylglycerophosphatase and protein-tyrosine phosphatase dephosphorylates PGP to form phosphatidylglycerol (PG). Last, cardiolipin synthase catalyzes the synthesis of cardiolipin by transferring a phosphatidyl group from a second CDP-diacylglycerol to PG. It requires a divalent metal cation cofactor.

References
PMID 15057822, PMID 22673903, PMID 15489334, PMID 15632090